# Phosphatidylethanolamine Biosynthesis PE(24:1(15Z)/22:1(13Z)) (SMP0150934, PW152603)

Organism: Bos taurus
Category: Metabolite Pathway / Metabolic
Propagated by homology from SMP0015888

## Reactions among these elements
1. Ethanolamine + Adenosine triphosphate => O-Phosphoethanolamine + Adenosine diphosphate + Hydrogen Ion; enzyme: Choline/ethanolamine kinase
2. Cytidine triphosphate + O-Phosphoethanolamine => Pyrophosphate + CDP-ethanolamine; enzyme: Ethanolamine-phosphate cytidylyltransferase (PCYT2)
3. CDP-ethanolamine + DG(24:1(15Z)/22:1(13Z)/0:0) => Cytidine monophosphate + PE(24:1(15Z)/22:1(13Z)); enzyme: Choline/ethanolaminephosphotransferase
4. PC(24:1(15Z)/22:1(13Z)) + L-Serine => Choline + PS(24:1(15Z)/22:1(13Z)); enzyme: Phosphatidylserine synthase
5. PS(24:1(15Z)/22:1(13Z)) => PE(24:1(15Z)/22:1(13Z)) + Carbon dioxide; enzyme: Phosphatidylserine decarboxylase

## Proteins
Ethanolamine-phosphate cytidylyltransferase (PCYT2, Q5EA75)

## Metabolites
Adenosine diphosphate; Adenosine triphosphate; Carbon dioxide; CDP-ethanolamine; Choline; Cytidine monophosphate; Cytidine triphosphate; DG(24:1(15Z)/22:1(13Z)/0:0); Ethanolamine; Hydrogen Ion; L-Serine; O-Phosphoethanolamine; PC(24:1(15Z)/22:1(13Z)); PE(24:1(15Z)/22:1(13Z)); Phosphatidylcholine; PS(24:1(15Z)/22:1(13Z)); Pyrophosphate

## Description
Phosphatidylethanolamines (PE) are a class of phospholipids that incorporate a phosphoric acid headgroup into a diacylglycerol backbone. They are the second most abundant phospholipid in eukaryotic cell membranes, and contrary to phosphatidylcholine, it is concentrated with phosphatidylserine in the cell membrane's inner leaflet. In Homo sapiens, there exist two phosphatidylethanolamine biosynthesis pathways. In the visualization, all enzymes that are dark green in colour are membrane-localized. The first pathway synthesizes phosphatidylethanolamine from ethanolamine via the Kennedy pathway. First, the cytosol-localized enzyme choline/ethanolamine kinase catalyzes the conversion of choline into phosphocholine. Second, choline-phosphate cytidylyltransferase, localized to the endoplasmic reticulum membrane, catalyzes the conversion of phosphocholine to CDP-choline. Last, choline/ethanolaminephosphotransferase catalyzes phosphatidylcholine biosynthesis from CDP-choline. It requires either magnesium or manganese ions as cofactors. Phosphatidylethanolamine is also synthesized from phosphatidylserine at the mitochondrial inner membrane by phosphatidylserine decarboxylase. Phosphatidylserine, itself, is synthesized using a base-exchange reaction with phosphatidylcholine. This reaction is catalyzed by phosphatidylserine synthase which is located in the endoplasmic reticulum membrane.

## References
PMID 19393038, PMID 16305752, PMID 6859873